Transport, Outer Membrane in an organism or community that the file does not name
Subsystem of SRR9205905.asm1 (Gibbons-Lab/2021_microbiome_course_data), a genome-scale metabolic model of an organism or community that the file does not name. It holds 25 reactions and 10 genes.
The model file names no subsystems; reactions are grouped by the subsystem or pathway that their identifiers have in BiGG, VMH, KEGG or MetaCyc, so a group may be only a fragment of its pathway.

- 1,4-alpha-D-glucan [extracellular space] → 1,4-alpha-D-glucan [periplasm]. 1,4-alpha-D-glucan transport via diffusion (extracellular to periplasm) irreversible (EC 2.4.1.161), no gene assigned. MetaNetX MNXR94694.
- 2,5-diketo-D-gluconate [extracellular space] ⇌ 2,5-diketo-D-gluconate [periplasm]. 2 5 diketo D gluconate transport via diffusion  extracellular to periplasm, no gene assigned.
- Ampicillin [extracellular space] ⇌ Ampicillin [periplasm]. Ampicilin transport  extracellular, no gene assigned.
- L-Carnosine [extracellular space] ⇌ L-Carnosine [periplasm]. L Carnosine transport via diffusion  extracellular to periplasm, no gene assigned.
- Chloramphenicol [periplasm] + H+ [periplasm] → Chloramphenicol [extracellular space] + H+ [cytosol]. Chloramphenicol transport via TolC system, encoded by k141_60_49 or (k141_32_30 and k141_45_184) or (k141_45_183 and k141_45_184 and k141_56_97). MetaNetX MNXR96809.
- Carbon monoxide [extracellular space] ⇌ Carbon monoxide [periplasm]. Co transport via diffusion (extracellular to periplasm), spontaneous (no gene). MetaNetX MNXR96863.
- Doxorubicin [periplasm] + H+ [periplasm] → Doxorubicin [extracellular space] + H+ [cytosol]. Doxorubicin transport via TolC system, encoded by k141_32_30 and k141_45_184. MetaNetX MNXR97761.
- Fe(III)dicitrate [extracellular space] + H+ [periplasm] → Fe(III)dicitrate [periplasm] + H+ [cytosol]. Ferric-dicitrate transport via ton system (extracellular), encoded by k141_18_106. MetaNetX MNXR99509.
- Fe-enterobactin [extracellular space] + H+ [periplasm] → Fe-enterobactin [periplasm] + H+ [cytosol]. Fe-enterobactin transport via ton system (extracellular), encoded by k141_42_105 or k141_56_383. MetaNetX MNXR99549.
- Fusidic acid [periplasm] + H+ [periplasm] → Fusidic acid [extracellular space] + H+ [cytosol]. Fusidic acid transport via TolC system, encoded by k141_32_30 and k141_45_184. MetaNetX MNXR99718.
- 5-Methylcytosine [extracellular space] ⇌ 5-Methylcytosine [periplasm]. Cytosine transport in via diffusion, no gene assigned.
- 1-O-methyl-Beta-D-glucuronate [extracellular space] ⇌ 1-O-methyl-Beta-D-glucuronate [periplasm]. 1-O-methyl-Beta-D-glucuronate via diffusion (extracellular), no gene assigned.
- M-Xylene [extracellular space] ⇌ M-Xylene [periplasm]. M xylene  outer membrane porin transport, no gene assigned. MetaNetX MNXR101794.
- Nitrogen [extracellular space] ⇌ Nitrogen [periplasm]. Nitrogen exchange, diffusion (extra-organism to periplasm), no gene assigned. MetaNetX MNXR101799.
- Pentanoate [extracellular space] ⇌ Pentanoate [periplasm]. Pentanoate transport via diffusion (extracellular to periplasm), no gene assigned. MetaNetX MNXR103320.
- P-methyltoluene [extracellular space] ⇌ P-methyltoluene [periplasm]. P xylene  outer membrane porin transport, no gene assigned. MetaNetX MNXR103388.
- H+ [periplasm] + Salmochelin-S4-Fe-III [extracellular space] → H+ [cytosol] + Salmochelin-S4-Fe-III [periplasm]. Salmochelin S4 Fe III transport via ton system extracellular, encoded by k141_18_276 or k141_42_105 or k141_56_383. MetaNetX MNXR104258.
- H+ [periplasm] + Siroheme [extracellular space] → H+ [cytosol] + Siroheme [periplasm]. Siroheme ton dependend transport system  extracellular to periplasm, encoded by k141_22_31.
- 2 4 6 Trinitrotoluene [extracellular space] → 2 4 6 Trinitrotoluene [periplasm]. Trinitrotoluene transport via diffusion  extracellular to periplasm  irreversible, no gene assigned.
- Toluene [extracellular space] ⇌ Toluene [periplasm]. Toluene  outer membrane porin transport, no gene assigned. MetaNetX MNXR104917.
- H+ [periplasm] + Tetracycline [periplasm] → H+ [cytosol] + Tetracycline [extracellular space]. Tetracycline transport via TolC system, encoded by k141_60_49 or (k141_32_30 and k141_45_184) or (k141_45_183 and k141_45_184 and k141_56_97). MetaNetX MNXR104977.
- Novobiocin [extracellular space] ⇌ Novobiocin [periplasm]. Novobiocin transport via diffusion (extracellular to periplasm), spontaneous (no gene). Rhea 35175, 35176; MetaNetX MNXR102008.
- H+ [periplasm] + Novobiocin [periplasm] → H+ [cytosol] + Novobiocin [extracellular space]. Novobiocin transport via TolC system, encoded by k141_32_30 and k141_45_184. MetaNetX MNXR102009.
- Protoheme [periplasm] → Protoheme [extracellular space]. Protoheme transport irreversible out via diffusion (periplasm to extracellular), no gene assigned. MetaNetX MNXR102625.
- H+ [periplasm] + Protoheme [extracellular space] → H+ [cytosol] + Protoheme [periplasm]. Heme ton dependend transport system  extracellular to periplasm, encoded by k141_22_31.